One subsystem of AM_model (Metcalf-Lab/GBScolonization2022), a genome-scale metabolic model of an organism or community that the file does not name: 6 reactions and 4 genes.
The model file names no subsystems; reactions are grouped by the subsystem or pathway that their identifiers have in BiGG, VMH, KEGG or MetaCyc, so a group may be only a fragment of its pathway.

- 4-Amino-5-hydroxymethyl-2-methylpyrimidine + CTP -> 4-Amino-2-methyl-5-phosphomethylpyrimidine + CDP + H+ in the cytosol. Hydroxymethylpyrimidine kinase (CTP), encoded by WP_042447508.1.
- 4-Amino-5-hydroxymethyl-2-methylpyrimidine + UTP -> 4-Amino-2-methyl-5-phosphomethylpyrimidine + H+ + UDP in the cytosol. Hydroxymethylpyrimidine kinase (UTP), encoded by WP_042447508.1.
- 4-Amino-5-hydroxymethyl-2-methylpyrimidine + GTP -> 4-Amino-2-methyl-5-phosphomethylpyrimidine + GDP + H+ in the cytosol. Hydroxymethylpyrimidine kinase (GTP), encoded by WP_042447508.1.
- D-4'-Phosphopantothenate + CTP + L-Cysteine -> N-((R)-4-Phosphopantothenoyl)-L-cysteine + CDP + H+ + Phosphate in the cytosol. Phosphopantothenate-cysteine ligase (EC 6.3.2.5), encoded by WP_012419516.1 or WP_123038940.1.
- 2 S-Adenosyl-L-methionine + Coproporphyrinogen III + 2 NADPH + 2 Ferredoxin (oxidized form 4:2) -> 2 CO2 + 2 5'-Deoxyadenosine + 2 H+ + 2 L-Methionine + 2 NADP+ + Protoporphyrinogen IX + 2 Ferredoxin (reduced form 4:2) in the cytosol. Oxygen Independent coproporphyrinogen-III oxidase, encoded by WP_012421136.1.
- 2-C-methyl-D-erythritol 2,4-cyclodiphosphate + H+ + Ferredoxin (reduced form 4:2) -> 1-hydroxy-2-methyl-2-(E)-butenyl 4-diphosphate + H2O + Ferredoxin (oxidized form 4:2) in the cytosol. 2C-methyl-D-erythritol 2,4 cyclodiphosphate dehydratase, no gene assigned.

Subsystem: Vitamins and Cofactor Biosynthesis